AGORA2 Klebsiella pneumoniae VAKPC297: Respiration
Organism: Klebsiella pneumoniae VAKPC297
32 reactions and 19 genes.
Reactions are grouped by the subsystem they have in other AGORA2 strains.

1. ATP synthase (four protons for one ATP), periplasmatic (ATPS4pp)
   ADP [cytoplasm] + 4 proton [periplasm] + hydrogenphosphate [cytoplasm] → ATP [cytoplasm] + Water [cytoplasm] + 3 proton [cytoplasm]

2. cytochrome oxidase bd (ubiquinol-8: 2 protons), periplasmatic (CYTBDpp)
   2 proton [cytoplasm] + 0.5 O2 [cytoplasm] + Ubiquinol-8 [cytoplasm] → Water [cytoplasm] + 2 proton [periplasm] + Ubiquinone-8 [cytoplasm]

3. formate dehydrogenase (quinone-8: 2 protons), periplasmatic (FDH2pp)
   Formate [cytoplasm] + 3 proton [cytoplasm] + Ubiquinone-8 [cytoplasm] → Carbon dioxide [cytoplasm] + 2 proton [periplasm] + Ubiquinol-8 [cytoplasm]

4. FMNH2-dependent monooxygenase (FDMO), EC 1.14.14.5
   Reduced FMN + Isethionic acid + O2 → FMN + glycolaldehyde + Water + proton + Sulfite  (cytoplasm)
   Genes: WP_004151832.1 or WP_002898293.1 or HK45_RS24245 or HK45_RS06850 or HK45_RS24970 or WP_002915347.1

5. FMNH2-dependent monooxygenase (methanesulfonate) (FDMO2), EC 1.14.14.34, 1.14.14.5, 1.14.14.
   Reduced FMN + methanesulfonate + O2 → formaldehyde + FMN + Water + proton + Sulfite  (cytoplasm)
   Genes: WP_002915347.1 or HK45_RS24970 or HK45_RS06850 or HK45_RS24245 or WP_004151832.1 or WP_002898293.1

6. FMNH2-dependent monooxygenase (ethanesulfonate) (FDMO3)
   ethanesulfonate + Reduced FMN + O2 → Acetaldehyde + FMN + Water + proton + Sulfite  (cytoplasm)
   Genes: WP_004151832.1 or WP_002898293.1 or HK45_RS24245 or HK45_RS06850 or HK45_RS24970 or WP_002915347.1

7. FMNH2-dependent monooxygenase (butanesulfonate) (FDMO4), EC 1.14.14.5
   butanesulfonate + Reduced FMN + O2 → Butanal + FMN + Water + proton + Sulfite  (cytoplasm)
   Genes: WP_002898293.1 or WP_004151832.1 or HK45_RS06850 or HK45_RS24245 or HK45_RS24970 or WP_002915347.1

8. FMN-dependent monooxygenase (hexanesulfonate) (FDMO5)
   Reduced FMN + hexanesulfonate + O2 → FMN + Water + proton + hexanal + Sulfite  (cytoplasm)
   Genes: WP_002898293.1 or WP_004151832.1 or HK45_RS24245 or HK45_RS06850 or HK45_RS24970 or WP_002915347.1

9. FMNH2-dependent monooxygenase (sulfoacetate) (FDMO6)
   Reduced FMN + O2 + sulfoacetate → FMN + glyoxylate + Water + proton + Sulfite  (cytoplasm)
   Genes: HK45_RS06850 or HK45_RS24245 or WP_004151832.1 or WP_002898293.1 or WP_002915347.1 or HK45_RS24970

10. Fe2 NAD oxidoreductase (FE2DH)
   2 Fe2+ + proton + Nicotinamide adenine dinucleotide ⇌ 2 Fe3+ + Nicotinamide adenine dinucleotide - reduced  (cytoplasm)
   Genes: HK45_RS04780

11. flavin reductase (NAD) (FLVRx), EC 1.5.1.36, 1.5.1.41
   proton + Nicotinamide adenine dinucleotide - reduced + Riboflavin → Nicotinamide adenine dinucleotide + Reduced riboflavin  (cytoplasm)
   Genes: HK45_RS11555

12. frdo (FRDO), EC 1.18.1.2
   Reduced ferredoxin + Nicotinamide adenine dinucleotide phosphate → Oxidized ferredoxin + proton + Nicotinamide adenine dinucleotide phosphate - reduced  (cytoplasm)
   Genes: HK45_RS03800 or WP_002898475.1 or WP_002922904.1

13. hydrogenase (ubiquinone-8: 2 protons), periplasmatic (HYD1pp)
   Hydrogen [cytoplasm] + 2 proton [cytoplasm] + Ubiquinone-8 [cytoplasm] → 2 proton [periplasm] + Ubiquinol-8 [cytoplasm]

14. NADH dehydrogenase (ubiquinone-8 ) (NADH5), EC 1.6.5.3
   proton + Nicotinamide adenine dinucleotide - reduced + Ubiquinone-8 → Nicotinamide adenine dinucleotide + Ubiquinol-8  (cytoplasm)
   Genes: WP_002900778.1 or HK45_RS03365

15. NADH dehydrogenase (ubiquinone-8 & 3.5 protons), periplasmatic (NADH6pp)
   4.5 proton [cytoplasm] + Nicotinamide adenine dinucleotide - reduced [cytoplasm] + Ubiquinone-8 [cytoplasm] → 3.5 proton [periplasm] + Nicotinamide adenine dinucleotide [cytoplasm] + Ubiquinol-8 [cytoplasm]

16. Nitrate reductase (Ubiquinol-8), periplasmatic (NO3R1pp)
   2 proton [cytoplasm] + Nitrate [cytoplasm] + Ubiquinol-8 [cytoplasm] → Water [cytoplasm] + 2 proton [periplasm] + Nitrite [cytoplasm] + Ubiquinone-8 [cytoplasm]

17. nitrite Reductase (NADH) (NTRIR2x), EC 1.7.1.15
   5 proton + 3 Nicotinamide adenine dinucleotide - reduced + Nitrite → 2 Water + 3 Nicotinamide adenine dinucleotide + Ammonium  (cytoplasm)
   Genes: 1284831.3.4296_50.peg or 1284831.3.493_49.peg

18. Nitrite reductase (NADP) (NTRIR2y), EC 1.7.1.4
   5 proton + 3 Nicotinamide adenine dinucleotide phosphate - reduced + Nitrite → 2 Water + 3 Nicotinamide adenine dinucleotide phosphate + Ammonium  (cytoplasm)
   Genes: 1284831.3.4296_50.peg or 1284831.3.493_49.peg

19. sn-glycerol 3-phosphate:quinone oxidoreductase (SNG3PQOR)
   Glycerol 3-phosphate + Chinone ⇌ Dihydroxyacetone phosphate + Hydroquinone  (cytoplasm)
   Genes: WP_002920554.1

20. Cytochrome oxidase, proton pump (Menaquinol), periplasmatic (CYOmqpp)
   4 proton [cytoplasm] + Menaquinol 8 [cytoplasm] + 0.5 O2 [cytoplasm] → Water [cytoplasm] + 4 proton [periplasm] + Menaquinone 8 [cytoplasm]

21. NADH dehydrogenase (menaquinone-8 & 0 protons) (NADH10), EC 1.6.5.3
   proton + Menaquinone 8 + Nicotinamide adenine dinucleotide - reduced → Menaquinol 8 + Nicotinamide adenine dinucleotide  (cytoplasm)
   Genes: WP_002900778.1 or HK45_RS03365

22. cytochrome oxidase bd (menaquinol-8: 2 protons), periplasmatic (CYTBD2pp)
   2 proton [cytoplasm] + Menaquinol 8 [cytoplasm] + 0.5 O2 [cytoplasm] → Water [cytoplasm] + 2 proton [periplasm] + Menaquinone 8 [cytoplasm]

23. NADH dehydrogenase (menaquinone-8 & 2 protons), periplasmatic (NADH7pp)
   3 proton [cytoplasm] + Menaquinone 8 [cytoplasm] + Nicotinamide adenine dinucleotide - reduced [cytoplasm] → 2 proton [periplasm] + Menaquinol 8 [cytoplasm] + Nicotinamide adenine dinucleotide [cytoplasm]

24. Dimethyl sulfoxide reductase (Menaquinol 8) (DMSOR1), EC 1.8.5.3
   Dimethyl sulfoxide + Menaquinol 8 → Dimethyl sulfide + Water + Menaquinone 8  (cytoplasm)
   Genes: (HK45_RS07500 or HK45_RS07505) and HK45_RS07370 and unknown gene

25. Dimethyl sulfoxide reductase (Menaquinol), periplasmatic (DMSORmqpp)
   Dimethyl sulfoxide [periplasm] + Menaquinol 8 [cytoplasm] → Dimethyl sulfide [periplasm] + Water [periplasm] + Menaquinone 8 [cytoplasm]

26. Nitrate reductase (Menaquinol-8), periplasmatic (NO3R2pp)
   2 proton [cytoplasm] + Menaquinol 8 [cytoplasm] + Nitrate [cytoplasm] → Water [cytoplasm] + 2 proton [periplasm] + Menaquinone 8 [cytoplasm] + Nitrite [cytoplasm]

27. Trimethylamine N-oxide reductase (menaquinol 8) (TMAOR1), EC 1.6.6.9
   proton + Menaquinol 8 + Trimethylamine N-oxide → Water + Menaquinone 8 + trimethylamine  (cytoplasm)
   Genes: unknown gene and HK45_RS07370 and (HK45_RS07505 or HK45_RS07500)

28. Dimethyl sulfoxide reductase (Demethylmenaquinol 8) (DMSOR2), EC 1.8.5.3
   2-Demethylmenaquinol 8 + Dimethyl sulfoxide → 2-Demethylmenaquinone 8 + Dimethyl sulfide + Water  (cytoplasm)
   Genes: HK45_RS07370 and unknown gene and (HK45_RS07505 or HK45_RS07500)

29. NADH dehydrogenase (demethylmenaquinone-8 & 2.8 protons), periplasmatic (NADH8pp)
   2-Demethylmenaquinone 8 [cytoplasm] + 3.8 proton [cytoplasm] + Nicotinamide adenine dinucleotide - reduced [cytoplasm] → 2-Demethylmenaquinol 8 [cytoplasm] + 2.8 proton [periplasm] + Nicotinamide adenine dinucleotide [cytoplasm]

30. Dimethyl sulfoxide reductase (2-demethylmenaquinone), periplasmatic (DMSORdmqpp)
   2-Demethylmenaquinol 8 [cytoplasm] + Dimethyl sulfoxide [periplasm] → 2-Demethylmenaquinone 8 [cytoplasm] + Dimethyl sulfide [periplasm] + Water [periplasm]

31. NADH dehydrogenase (demethylmenaquinone-8 & 0 protons) (NADH9), EC 1.6.5.3
   2-Demethylmenaquinone 8 + proton + Nicotinamide adenine dinucleotide - reduced → 2-Demethylmenaquinol 8 + Nicotinamide adenine dinucleotide  (cytoplasm)
   Genes: HK45_RS03365 or WP_002900778.1

32. Trimethylamine N-oxide reductase (demethylmenaquinol 8) (TMAOR2), EC 1.6.6.9
   2-Demethylmenaquinol 8 + proton + Trimethylamine N-oxide → 2-Demethylmenaquinone 8 + Water + trimethylamine  (cytoplasm)
   Genes: (HK45_RS07500 or HK45_RS07505) and unknown gene and HK45_RS07370

Genes: HK45_RS07500, HK45_RS07505, HK45_RS07370, WP_004151832.1, WP_002898293.1, HK45_RS24245, HK45_RS06850, HK45_RS24970, WP_002915347.1, HK45_RS04780, HK45_RS11555, HK45_RS03800, WP_002898475.1, WP_002922904.1, WP_002900778.1, HK45_RS03365, 1284831.3.4296_50.peg, 1284831.3.493_49.peg, WP_002920554.1